Path2Models BMID000000140415: genome-scale metabolic model of Bifidobacterium animalis subsp. lactis (strain V9)
Generated automatically from KEGG and MetaCyc with the SuBliMinaL Toolbox for the Path2Models project (PMID 24180668). The file also holds 673 placeholder transport steps without genes, one for each metabolite, which are not listed.

The model has 616 reactions, 1288 metabolites and 338 genes. Metabolites by compartment: intracellular 628, extracellular 627, biomass 33.
The model assigns no subsystems; reactions are grouped by the KEGG pathway of their KEGG reaction, so a group may be only a fragment of its pathway. Arrows are two-way because the pipeline did not curate directions.

Subsystems (reactions, genes):
- Purine metabolism: 66, 45
- Fatty acid biosynthesis: 44, 7
- Pyrimidine metabolism: 34, 36
- Glycolysis / Gluconeogenesis: 32, 22
- Cysteine and methionine metabolism: 28, 21
- Phenylalanine, tyrosine and tryptophan biosynthesis: 28, 17
- Starch and sucrose metabolism: 26, 25
- Amino sugar and nucleotide sugar metabolism: 24, 20
- Valine, leucine and isoleucine biosynthesis: 24, 11
- Pyruvate metabolism: 23, 16
- Citrate cycle (TCA cycle): 23, 12
- Arginine and proline metabolism: 22, 15
- Aminoacyl-tRNA biosynthesis: 22, 24
- Alanine, aspartate and glutamate metabolism: 21, 19
- Galactose metabolism: 20, 14
- One carbon pool by folate: 20, 10
- Glycine, serine and threonine metabolism: 19, 22
- Carbon fixation pathways in prokaryotes: 18, 20
- Carbon fixation in photosynthetic organisms: 15, 11
- Pentose phosphate pathway: 15, 13
- Reactions with no subsystem: 15, 19
- Peptidoglycan biosynthesis: 15, 11
- Lysine biosynthesis: 14, 14
- Terpenoid backbone biosynthesis: 14, 9
- Pantothenate and CoA biosynthesis: 12, 11
- Methane metabolism: 11, 16
- Folate biosynthesis: 11, 3
- Nicotinate and nicotinamide metabolism: 11, 10
- Valine, leucine and isoleucine degradation: 10, 3
- Thiamine metabolism: 10, 6
- Histidine metabolism: 9, 9
- Glycerophospholipid metabolism: 9, 7
- Vitamin B6 metabolism: 9, 5
- Fructose and mannose metabolism: 7, 6
- Propanoate metabolism: 7, 9
- Glyoxylate and dicarboxylate metabolism: 7, 7
- Pentose and glucuronate interconversions: 7, 7
- Biosynthesis of unsaturated fatty acids: 7, 6
- Butanoate metabolism: 7, 8
- Selenocompound metabolism: 7, 8
- Glutathione metabolism: 6, 5
- Nitrogen metabolism: 6, 7
- D-Glutamine and D-glutamate metabolism: 6, 9
- Inositol phosphate metabolism: 5, 3
- Ubiquinone and other terpenoid-quinone biosynthesis: 5, 4
- C5-Branched dibasic acid metabolism: 5, 7
- Phenylalanine metabolism: 5, 3
- Cyanoamino acid metabolism: 5, 2
- Streptomycin biosynthesis: 5, 5
- Tyrosine metabolism: 4, 3
- Taurine and hypotaurine metabolism: 4, 7
- Glucosinolate biosynthesis: 3, 2
- Sphingolipid metabolism: 3, 4
- Chloroalkane and chloroalkene degradation: 3, 2
- Riboflavin metabolism: 3, 1
- Porphyrin and chlorophyll metabolism: 3, 3
- Ascorbate and aldarate metabolism: 2, 2
- Fatty acid degradation: 2, 5
- Novobiocin biosynthesis: 2, 3
- Isoquinoline alkaloid biosynthesis: 2, 2
- Tropane, piperidine and pyridine alkaloid biosynthesis: 2, 2
- Benzoate degradation: 2, 2
- D-Alanine metabolism: 2, 2
- Polyketide sugar unit biosynthesis: 2, 2
- Glycerolipid metabolism: 2, 3
- Naphthalene degradation: 2, 1
- Biotin metabolism: 2, 1
- Lipoic acid metabolism: 2, 1
- Primary bile acid biosynthesis: 2, 1
- Sulfur metabolism: 1, 1
- Dioxin degradation: 1, 1
- Xylene degradation: 1, 1
- Benzoxazinoid biosynthesis: 1, 1
- Biosynthesis of vancomycin group antibiotics: 1, 1
- Chlorocyclohexane and chlorobenzene degradation: 1, 1
- Fatty acid elongation: 1, 5
- Tetracycline biosynthesis: 1, 2
- Aflatoxin biosynthesis: 1, 2
- Zeatin biosynthesis: 1, 1
- Lipopolysaccharide biosynthesis: 1, 1
- N-Glycan biosynthesis: 1, 1
- Phosphonate and phosphinate metabolism: 1, 1
- Biosynthesis of siderophore group nonribosomal peptides: 1, 1
- Phenylpropanoid biosynthesis: 1, 2
- Biosynthesis of ansamycins: 1, 1

Biomass reaction BIOMASS_REACTION: glycine + L-tyrosine zwitterion + L-aspartate(1-) + L-lysinium(1+) + L-threonine zwitterion + L-isoleucine zwitterion + L-leucine zwitterion + L-valine zwitterion + L-argininium(1+) + L-asparagine zwitterion + glutamate(1-) + L-glutamine zwitterion + L-proline + L-histidine zwitterion + L-alanine zwitterion + L-serine + L-cysteine zwitterion + L-methionine zwitterion + L-phenylalanine + L-tryptophan zwitterion + AMP + GMP(3-) + CMP + UMP(2-) + dAMP + dGMP(2-) + dCMP(2-) + dTMP + glycogen + ATP => ADP + phosphate + biomass